One subsystem of 1965664.0 (lanl/friendlyNets), a genome-scale metabolic model of Flavonifractor sp. An9: 12 reactions and 20 genes.
The model file names no subsystems; reactions are grouped by the subsystem or pathway that their identifiers have in BiGG, VMH, KEGG or MetaCyc, so a group may be only a fragment of its pathway.

1. ATP:oxaloacetate carboxy-lyase (transphosphorylating;phosphoenolpyruvate-forming), EC 4.1.1.49
   Oxaloacetate + ATP -> CO2 + Phosphoenolpyruvate + ADP  (cytosol)
   Genes: WP_087399264.1

2. 2-phospho-D-glycerate hydro-lyase (phosphoenolpyruvate-forming), EC 4.2.1.11
   2-Phospho-D-glycerate <-> H2O + Phosphoenolpyruvate  (cytosol)
   Genes: WP_087398422.1

3. D-Glyceraldehyde-3-phosphate:NAD+ oxidoreductase(phosphorylating), EC 1.2.1.12, 1.2.1.59
   Glyceraldehyde3-phosphate + NAD + Phosphate <-> 1,3-Bisphospho-D-glycerate + NADH + H+  (cytosol)
   Genes: WP_087328567.1

4. ATP:3-phospho-D-glycerate 1-phosphotransferase, EC 2.7.2.3
   3-Phosphoglycerate + ATP <-> ADP + 1,3-Bisphospho-D-glycerate  (cytosol)
   Genes: WP_087329320.1

5. beta-D-Glucose 6-phosphate ketol-isomerase, EC 5.3.1.9
   beta-D-Glucose 6-phosphate <-> D-fructose-6-phosphate  (cytosol)
   Genes: WP_087400654.1 or WP_087399773.1 or WP_087400185.1

6. (S)-Lactate:NAD+ oxidoreductase, EC 1.1.1.27
   NAD + L-Lactate <-> NADH + Pyruvate + H+  (cytosol)
   Genes: WP_087270995.1

7. ATP:pyruvate 2-O-phosphotransferase, EC 2.7.1.40
   ATP + Pyruvate -> ADP + Phosphoenolpyruvate + H+  (cytosol)
   Genes: WP_087399810.1 or WP_087189011.1

8. pyruvate:thiamin diphosphate acetaldehydetransferase (decarboxylating), EC 1.2.4.1, 2.2.1.6, 4.1.1.1
   Pyruvate + TPP + H+ -> 2-Hydroxyethyl-ThPP + CO2  (cytosol)
   Genes: WP_087187708.1 and WP_087187709.1

9. D-glyceraldehyde-3-phosphate aldose-ketose-isomerase, EC 5.3.1.1
   Glyceraldehyde3-phosphate <-> Glycerone-phosphate  (cytosol)
   Genes: WP_087400505.1 or WP_087187861.1

10. 2-Phospho-D-glycerate 2,3-phosphomutase, EC 5.4.2.1, 5.4.2.11, 5.4.2.12
   2-Phospho-D-glycerate <-> 3-Phosphoglycerate  (cytosol)
   Genes: WP_087398420.1

11. Ethanol:NAD+ oxidoreductase, EC 1.1.1.1, 1.1.1.71
   Ethanol + NAD <-> NADH + H+ + Acetaldehyde  (cytosol)
   Genes: WP_087399635.1 or WP_087400210.1 or WP_087398523.1 or WP_087399566.1

12. D-glucose 1-epimerase, EC 5.1.3.3
   D-Glucose <-> beta-D-Glucose  (cytosol)
   Genes: WP_087399304.1

Subsystem: Glycolysis / Gluconeogenesis